Tryptophan metabolism in Leptospira interrogans serovar Hardjo-prajitno
Subsystem of 38347.3 (emmamglass/PATHGENN), a genome-scale metabolic model of Leptospira interrogans serovar Hardjo-prajitno. It holds 10 reactions and 12 genes.
The model file names no subsystems; reactions are grouped by the subsystem or pathway that their identifiers have in BiGG, VMH, KEGG or MetaCyc, so a group may be only a fragment of its pathway.
Identifiers like lil:LA_1224 are KEGG genes, often of other species, which seem to stand in for this genome's matching genes.

1. 2-Oxoadipate Dehydrogenase Complex, EC 1.2.4.2, 1.8.1.4, 2.3.1.61
   2-Oxoadipate + NAD + CoA <-> Glutaryl-CoA + NADH + CO2  (cytosol)
   Genes: lil:LA_1224

2. Hydorogen-peroxide:hydrogen-peroxide oxidoreductase, EC 1.11.1.21, 1.11.1.6
   2 3-Hydroxyanthranilate + 4 O2 -> 2 O2- + Cinnavalininate + 2 H2O2 + 2 H+  (cytosol)
   Genes: lil:LA_1859 or sauo:BV401_39280

3. Tryptamine:Oxygen Oxidoreductase(Deaminating), EC 1.4.3.22, 1.4.3.4, 1.4.3.6
   Tryptamine + H2O + O2 -> NH3 + H2O2 + Indoleacetaldehyde  (cytosol)
   Genes: grs:C7S20_17155 or cthe:Chro_2389

4. Indole-3-acetaldehyde:NAD+ oxidoreductase, EC 1.2.1.3
   Indoleacetaldehyde + H2O + NAD <-> Indoleacetate + NADH + 2 H+  (cytosol)
   Genes: sld:T261_0279 or lil:LA_0869

5. Serotonin Oxidase, EC 1.4.3.4
   Serotonin + H2O + O2 -> NH3 + H2O2 + 5-Hydroxyindoleacetaldehyde  (cytosol)
   Genes: grs:C7S20_17155 or cthe:Chro_2389

6. 5-Hydroxyindoleacetaldehyde:NAD+ oxidoreductase, EC 1.2.1.3
   5-Hydroxyindoleacetaldehyde + H2O + NAD <-> 5-Hydroxyindoleacetate + NADH + 2 H+  (cytosol)
   Genes: sld:T261_0279 or lil:LA_0869

7. 3-Hydroxykynurenamine:Oxygen Oxidoreductase(Deaminating)(Flavin-Containing), EC 1.4.3.4
   3-Hydroxykynurenamine + O2 -> Quinoline-4,8-diol + NH3 + H2O2  (cytosol)
   Genes: grs:C7S20_17155 or cthe:Chro_2389

8. 5-Hydroxykynurenamine:Oxygen Oxidoreductase(Deaminating)(Flavin-Containing), EC 1.4.3.4
   5-Hydroxykynurenamine + O2 -> Quinoline-4,6-diol + NH3 + H2O2  (cytosol)
   Genes: grs:C7S20_17155 or cthe:Chro_2389

9. Indole Acetamide Hydrolase, EC 3.5.1.4
   Indole-3-acetamide + H2O -> NH3 + Indoleacetate  (cytosol)
   Genes: lil:LA_1333 or gsk:KN400_2489 or lagg:B0E33_10030 or fbt:D770_25305

10. 2-Amino-3-carboxymuconate semialdehyde carboxy-lyase, EC 4.1.1.45
   2-Amino-3-carboxymuconate semialdehyde + H+ -> 2-Aminomuconate semialdehyde + CO2  (cytosol)
   Genes: bmd:BMD_3577

Genes: lil:LA_1224, sld:T261_0279, lil:LA_0869, lil:LA_1859, sauo:BV401_39280, grs:C7S20_17155, cthe:Chro_2389, lil:LA_1333, gsk:KN400_2489, lagg:B0E33_10030, fbt:D770_25305, bmd:BMD_3577